One subsystem of AGORA2 Streptococcus pneumoniae SP23 BS72, a genome-scale metabolic model of Streptococcus pneumoniae SP23 BS72, version 2.01: 14 reactions and 10 genes.

1. 5-deoxyadenosine nuclosidase
   5-Deoxyadenosine + H2O => 5-deoxyribose + Adenine  (cytosol)

2. Adenosylmethionine Decarboxylase, EC 4.1.1.50
   S-Adenosyl-L-methionine + H+ => S-Adenosylmethioninamine + CO2  (cytosol)

3. Arginine deiminase, EC 3.5.3.6
   L-arginine + H2O => L-citrulline + Ammonium  (cytosol)
   Genes: CGSSP23BS72_RS16485

4. arginine decarboxylase, EC 4.1.1.19
   L-arginine + H+ => agmatinium(2+) + CO2  (cytosol)
   Genes: CGSSP23BS72_RS15530

5. Agmantine deiminase, EC 3.5.3.12
   agmatinium(2+) + H2O => N-Carbamoylputrescine + Ammonium  (cytosol)
   Genes: CGSSP23BS72_RS15560

6. Carbamate kinase, EC 2.7.2.2
   ATP + CO2 + Ammonium <=> ADP + Carbamoyl phosphate + 2 H+  (cytosol)
   Genes: CGSSP23BS72_RS16495

7. L-Erythro-4-Hydroxyglutamate:2-Oxoglutarate Aminotransferase, EC 2.6.1.1
   2-Oxoglutarate + erythro-4-hydroxy-L-glutamate(1-) => 4-hydroxy-2-oxoglutarate(2-) + L-glutamate  (cytosol)
   Genes: CGSSP23BS72_RS20090

8. 2-dehydro-3-deoxy-phosphogluconate aldolase, EC 4.1.2.14
   4-hydroxy-2-oxoglutarate(2-) <=> glyoxylate + Pyruvate  (cytosol)
   Genes: CGSSP23BS72_RS13915 and CGSSP23BS72_RS13915

9. glutamate 5-kinase, EC 2.7.2.11
   ATP + L-glutamate => ADP + L-Glutamate 5-phosphate  (cytosol)
   Genes: 406563.4.584.peg

10. Glutamate-5-semialdehyde dehydrogenase, reversible, EC 1.2.1.41
   L-Glutamate 5-phosphate + H+ + NADPH <=> L-Glutamate 5-semialdehyde + NADP+ + phosphate  (cytosol)
   Genes: 406563.4.585.peg

11. methylthioadenosine nucleosidase, EC 3.2.2.16
   5-Methylthioadenosine + H2O => 5-Methylthio-D-ribose + Adenine  (cytosol)
   Genes: CGSSP23BS72_RS15910 and CGSSP23BS72_RS15910

12. ornithine transaminase, EC 2.6.1.13
   2-Oxoglutarate + Ornithine => L-Glutamate 5-semialdehyde + L-glutamate  (cytosol)

13. L-ProlineNADP+ 5-oxidoreductase, EC 1.5.1.2
   NADP+ + L-proline <=> 1-Pyrroline-5-carboxylate + 2 H+ + NADPH  (cytosol)
   Genes: CGSSP23BS72_RS15620

14. L-ProlineNAD+ 5-Oxidoreductase, EC 1.5.1.2, 1.5.99.8
   NAD+ + L-proline => 1-Pyrroline-5-carboxylate + 2 H+ + NADH  (cytosol)
   Genes: CGSSP23BS72_RS15620

Genes: CGSSP23BS72_RS15560, CGSSP23BS72_RS16485, CGSSP23BS72_RS15530, CGSSP23BS72_RS16495, CGSSP23BS72_RS13915, CGSSP23BS72_RS20090, 406563.4.585.peg, 406563.4.584.peg, CGSSP23BS72_RS15910, CGSSP23BS72_RS15620

Subsystem: Arginine and proline metabolism